Sulfur relay system - Variovorax paradoxus EPS
KEGG pathway vpe04122
Organism: Variovorax paradoxus EPS (Prokaryotes > Bacteria > Betaproteobacteria > Variovorax)
Genes are placed on KEGG's reference pathway by orthology. The organism may not use every step.
Class: Genetic Information Processing > Folding, sorting and degradation

Ubiquitin and ubiquitin-like proteins (Ubls) are signalling messengers that control many cellular functions, such as cell proliferation, apoptosis, and DNA repair. It is suggested that Ub-protein modification evolved from prokaryotic sulfurtransfer systems. Molybdenum cofactor (Moco) and thiamin are sulfur-containing cofactors whose biosynthesis includes a key sulfur transfer step that uses unique sulfur carrier proteins, MoaD and ThiS. Ubiquitin, MoaD, and ThiS are all structurally related proteins whose C-termini are activated through adenylation by homologous E1-like enzymes. s2T biosynthesis may share similar chemistry with Moco and thiamin synthesis. In Saccharomyces cerevisiae, Urm1 and Uba4 function as part of a ubl protein conjugation system, though they have sequence homology to bacterial sulfur-transfer enzymes and the ability to function in sulfur transfer.

[Interactions and regulation (reference wiring, genes placed by orthology)]
- Varpa_3749 [iscS] activates Varpa_1721 [TST]/Varpa_2982 [TST].
- Varpa_3749 [iscS] activates Varpa_1399 [tusA].
- Varpa_2097 [moaD] binds Varpa_4772 [moeB].
- Varpa_2097 [moaD] activates Varpa_2099 [MOCS2B].
- Varpa_3749 [iscS] activates Varpa_4772 [moeB].

[Genes]
- Varpa_3749: cysteine desulfurase IscS [K04487; EC 2.8.1.7]
- Varpa_1721: Rhodanese domain protein [K01011; EC 2.8.1.1, 2.8.1.2]
- Varpa_2982: Thiosulfate sulfurtransferase [K01011; EC 2.8.1.1, 2.8.1.2]
- Varpa_1399: SirA-like domain-containing protein [K04085; EC 2.8.1.-]
- Varpa_0413: tRNA (5-methylaminomethyl-2-thiouridylate)-methyltransferase [K00566; EC 2.8.1.13]
- Varpa_2099: molybdopterin biosynthesis MoaE protein [K03635; EC 2.8.1.12]
- Varpa_2519: molybdenum cofactor biosynthesis protein A [K03639; EC 4.1.99.22]
- Varpa_2097: thiamineS protein [K03636]
- Varpa_4772: UBA/THIF-type NAD/FAD binding protein [K21029; EC 2.7.7.80]
- Varpa_5898: molybdenum cofactor biosynthesis protein C [K03637; EC 4.6.1.17]
- Varpa_4075: molybdenum cofactor synthesis domain protein [K03831; EC 2.7.7.75]
- Varpa_2604: thiamine biosynthesis protein ThiS [K03154]
